Reactions with no subsystem in Komagataella phaffii GS115 (part 112 of 128)
Subsystem of modelPP_Humantransferin (edkerk/pcSecYeastSpecies), a genome-scale metabolic model of Komagataella phaffii GS115. It holds 18083 reactions and 849 genes.

16506. PAS_chr2-1_0287_OG_M1_ERNG_FLIII_NG_Rot2p_complex ER Glycan trimming III (PAS_chr2-1_0287_ERNG_FLIII_NG_sec_Rot2p_complex)
   H2O + PAS_chr2-1_0287_OG_M1_G1M9 → D-Glucose + PAS_chr2-1_0287_OG_M1_M9  (endoplasmic reticulum)

16507. PAS_chr2-1_0287_OG_M1_ERNG_FLIV_NG_Mns1p_complex ER demanosylation I (PAS_chr2-1_0287_ERNG_FLIV_NG_sec_Mns1p_complex)
   H2O + PAS_chr2-1_0287_OG_M1_M9 → D-Mannose + PAS_chr2-1_0287_OG_M1_M8  (endoplasmic reticulum)

16508. PAS_chr2-1_0287_OG_M1_M8_COPII_TransM_ERGL1B_sec_Sec12p_Sar1p_Sec23p_Sec24p_Bet1p_Bos1p_complex Pre budding complex forming for soluble proteins (PAS_chr2-1_0287_COPII_TransM_ERGL1B_sec_Sec12p_Sar1p_Sec23p_Sec24p_Bet1p_Bos1p_complex)
   H2O + GTP + PAS_chr2-1_0287_OG_M1_M8 → Phosphate + H+ + GDP + PAS_chr2-1_0287_OG_M1_M8_COP_coated  (endoplasmic reticulum)

16509. PAS_chr2-1_0287_OG_M1_M8_COPII_TransM_ERGL1B_sec_Sec12p_Sar1p_Shl23p_Lst1p_Bet1p_Bos1p_complex Pre budding complex forming for soluble proteins (PAS_chr2-1_0287_COPII_TransM_ERGL1B_sec_Sec12p_Sar1p_Shl23p_Lst1p_Bet1p_Bos1p_complex)
   H2O + GTP + PAS_chr2-1_0287_OG_M1_M8 → Phosphate + H+ + GDP + PAS_chr2-1_0287_OG_M1_M8_COP_coated  (endoplasmic reticulum)

16510. PAS chr2-1 0287 OG M1 M9 ERAD misfold sec Kar2p complex (PAS_chr2-1_0287_misfold_ERAD_sec_Kar2p_complex)
   8 ATP + 8 H2O + PAS_chr2-1_0287_OG_M1_M9 → 8 ADP + 8 Phosphate + 8 H+ + PAS_chr2-1_0287_OG_M1_M9_misf  (endoplasmic reticulum)

16511. PAS chr2-1 0287 OG M1 M9 ERAD2B (PAS_chr2-1_0287_ERAD2B)
   PAS_chr2-1_0287_OG_M1_M9_misf → PAS_chr2-1_0287_OG_M1_M9_misf_G1  (endoplasmic reticulum)

16512. PAS_chr2-1_0287_OG_M1_M9_ER demanosylation_s_ERAD3A_sec_Mns1p_complex (PAS_chr2-1_0287_ERAD3A_sec_Mns1p_complex)
   H2O + PAS_chr2-1_0287_OG_M1_M9_misf_G1 → D-Mannose + PAS_chr2-1_0287_OG_M1_M9_misf_G2  (endoplasmic reticulum)

16513. PAS_chr2-1_0287_OG_M1_M9_ERNG_FL_NG_Htm1p_Pdi1P complex ER demanosylation (PAS_chr2-1_0287_ERAD4A_sec_Mnl1p_Pdi1p_complex)
   H2O + PAS_chr2-1_0287_OG_M1_M9_misf_G2 → D-Mannose + PAS_chr2-1_0287_OG_M1_M9_misf_G3  (endoplasmic reticulum)

16514. PAS chr2-1 0287 OG M1 M9 GPImisfoldII (PAS_chr2-1_0287_ERAD5B)
   PAS_chr2-1_0287_OG_M1_M9_misf_G3 → PAS_chr2-1_0287_OG_M1_M9_misf_G4  (endoplasmic reticulum)

16515. PAS chr2-1 0287 OG M1 M9 sec Ubc6p Ubc7p Hrd1p Hrd3p Der1p complex (PAS_chr2-1_0287_ERADM_sec_Ubc6p_Ubc7p_Hrd1p_Hrd3p_Der1p_complex)
   PAS_chr2-1_0287_OG_M1_M9_misf_G4 → PAS_chr2-1_0287_OG_M1_M9_misf_G5  (endoplasmic reticulum)

16516. PAS chr2-1 0287 OG M1 M9 ERADM2 sec Ubc6p Ubc7p Doa10p complex (PAS_chr2-1_0287_ERADM2_sec_Ubc6p_Ubc7p_Doa10p_complex)
   PAS_chr2-1_0287_OG_M1_M9_misf_G4 → PAS_chr2-1_0287_OG_M1_M9_misf_G5  (endoplasmic reticulum)

16517. PAS chr2-1 0287 OG M1 M9 cycle accumulation (PAS_chr2-1_0287_cycle_accumulation)
   PAS_chr2-1_0287_OG_M1_M9_misf → PAS_chr2-1_0287_OG_M1_M9_misf2  (endoplasmic reticulum)

16518. PAS chr2-1 0287 OG M1 M9 cycle accumulation sec acc kar2p complex (PAS_chr2-1_0287_cycle_accumulation_sec_acc_Kar2p_complex)
   80 ATP + 80 H2O + PAS_chr2-1_0287_OG_M1_M9_misf2 → 80 ADP + 80 Phosphate + 80 H+ + PAS_chr2-1_0287_OG_M1_M9_misfolding_acc  (endoplasmic reticulum)

16519. PAS_chr2-1_0297 folding into c (PAS_chr2-1_0297_folding_c)
   PAS_chr2-1_0297_peptide → PAS_chr2-1_0297_folding  (cytoplasm)

16520. PAS_chr2-1_0297 Misfolding (PAS_chr2-1_0297_misfold_c)
   PAS_chr2-1_0297_folding → PAS_chr2-1_0297_misfolding  (cytoplasm)

16521. PAS_chr2-1_0297 Misfolding (PAS_chr2-1_0297_degradation_misfolding_c)
   PAS_chr2-1_0297_misfolding → PAS_chr2-1_0297_subunit  (cytoplasm)

16522. r_PAS_chr2-1_0297_subunit_degradation
   1047 H2O + 1047 ATP + PAS_chr2-1_0297_subunit → 1047 H+ + 1047 Phosphate + 33 L-Glutamine + 65 L-Glutamate + 1047 ADP + 18 L-Methionine + 75 L-Serine + 20 L-Alanine + 51 L-Aspartate + 19 Glycine + 53 L-Asparagine + 33 L-Arginine + 5 L-Tryptophan + 42 L-Phenylalanine + 67 L-Lysine + 28 L-Tyrosine + 40 L-Threonine + 10 L-Cysteine + 91 L-Leucine + 14 L-Histidine + 35 L-Valine + 22 L-Proline + 86 L-Isoleucine  (cytoplasm)

16523. PAS_chr2-1_0379_Post_translation_PSTA_sec_RAC_complex
   PAS_chr2-1_0379_peptide → PAS_chr2-1_0379_translocate_1  (cytoplasm)

16524. PAS_chr2-1_0379_Post_translation_PSTA_sec_Ssa1_Ydj1_Snl1_complex
   H2O + ATP + PAS_chr2-1_0379_translocate_1 → H+ + Phosphate + ADP + PAS_chr2-1_0379_translocate_2  (cytoplasm)

16525. PAS_chr2-1_0379_Post_translation_PSTA_sec_SEC61SEC63C_complex
   PAS_chr2-1_0379_translocate_2 → PAS_chr2-1_0379_translocate_3  (cytoplasm)

16526. PAS_chr2-1_0379_ERNG_NG_OSTC_complex ER N-glycosylation (PAS_chr2-1_0379_ERNG_NG_sec_OSTC_complex)
   2 (Glc)3(GlcNAc)2(Man)9(PP-Dol)1 + PAS_chr2-1_0379 → 2 Dolichyl phosphate + PAS_chr2-1_0379_G3M9  (endoplasmic reticulum)

16527. PAS_chr2-1_0379_ERNG_FLI_NG_Cwh41p_complex ER Glycan trimming I (PAS_chr2-1_0379_ERNG_FLI_NG_sec_Cwh41p_complex)
   2 H2O + PAS_chr2-1_0379_G3M9 → 2 D-Glucose + PAS_chr2-1_0379_G2M9  (endoplasmic reticulum)

16528. PAS_chr2-1_0379_ERNG_FLII_NG_Rot2p_complex ER Glycan trimming II (PAS_chr2-1_0379_ERNG_FLII_NG_sec_Rot2p_complex)
   2 H2O + PAS_chr2-1_0379_G2M9 → 2 D-Glucose + PAS_chr2-1_0379_G1M9  (endoplasmic reticulum)

16529. PAS_chr2-1_0379_ERNG_FLIII_NG_Rot2p_complex ER Glycan trimming III (PAS_chr2-1_0379_ERNG_FLIII_NG_sec_Rot2p_complex)
   2 H2O + PAS_chr2-1_0379_G1M9 → 2 D-Glucose + PAS_chr2-1_0379_M9  (endoplasmic reticulum)

16530. PAS_chr2-1_0379_ERNG_FLIV_NG_Mns1p_complex ER demanosylation I (PAS_chr2-1_0379_ERNG_FLIV_NG_sec_Mns1p_complex)
   2 H2O + PAS_chr2-1_0379_M9 → 2 D-Mannose + PAS_chr2-1_0379_M8  (endoplasmic reticulum)

16531. PAS_chr2-1_0379_M8_s_COPII_normal_ERGL1A_sec_Sec12p_Sar1p_Sec23p_Sec24p_Erv29p_Bet1p_Bos1p_complex Pre budding complex forming for soluble proteins (PAS_chr2-1_0379_COPII_normal_ERGL1A_sec_Sec12p_Sar1p_Sec23p_Sec24p_Erv29p_Bet1p_Bos1p_complex)
   H2O + GTP + PAS_chr2-1_0379_M8 → Phosphate + H+ + GDP + PAS_chr2-1_0379_M8_COP_coated  (endoplasmic reticulum)

16532. PAS_chr2-1_0379_M8_s_COPII_normal_ERGL1A_sec_Sec12p_Sar1p_Shl23p_Lst1p_Erv29p_Bet1p_Bos1p_complex Pre budding complex forming for soluble proteins (PAS_chr2-1_0379_COPII_normal_ERGL1A_sec_Sec12p_Sar1p_Shl23p_Lst1p_Erv29p_Bet1p_Bos1p_complex)
   H2O + GTP + PAS_chr2-1_0379_M8 → Phosphate + H+ + GDP + PAS_chr2-1_0379_M8_COP_coated  (endoplasmic reticulum)

16533. PAS chr2-1 0379 M9 ERAD misfold sec Kar2p complex (PAS_chr2-1_0379_misfold_ERAD_sec_Kar2p_complex)
   14 ATP + 14 H2O + PAS_chr2-1_0379_M9 → 14 ADP + 14 Phosphate + 14 H+ + PAS_chr2-1_0379_M9_misf  (endoplasmic reticulum)

16534. PAS chr2-1 0379 M9 ERAD2B (PAS_chr2-1_0379_ERAD2B)
   PAS_chr2-1_0379_M9_misf → PAS_chr2-1_0379_M9_misf_G1  (endoplasmic reticulum)

16535. PAS_chr2-1_0379_M9_ER demanosylation_s_ERAD3A_sec_Mns1p_complex (PAS_chr2-1_0379_ERAD3A_sec_Mns1p_complex)
   2 H2O + PAS_chr2-1_0379_M9_misf_G1 → 2 D-Mannose + PAS_chr2-1_0379_M9_misf_G2  (endoplasmic reticulum)

16536. PAS_chr2-1_0379_M9_ERNG_FL_NG_Htm1p_Pdi1P complex ER demanosylation (PAS_chr2-1_0379_ERAD4A_sec_Mnl1p_Pdi1p_complex)
   2 H2O + PAS_chr2-1_0379_M9_misf_G2 → 2 D-Mannose + PAS_chr2-1_0379_M9_misf_G3  (endoplasmic reticulum)

16537. PAS chr2-1 0379 M9 GPImisfoldII (PAS_chr2-1_0379_ERAD5B)
   PAS_chr2-1_0379_M9_misf_G3 → PAS_chr2-1_0379_M9_misf_G4  (endoplasmic reticulum)

16538. PAS_chr2-1_0379_M9_Survaliancecplx formation of misfoled protein_Yos9p_Hrd3p_Hrd1p_Usa1p_Der1p (PAS_chr2-1_0379_ERADL_sec_Ubc6p_Ubc7p_Yos9p_Hrd1p_Hrd3p_Der1p_Usa1p_complex)
   PAS_chr2-1_0379_M9_misf_G4 → PAS_chr2-1_0379_M9_misf_G5  (endoplasmic reticulum)

16539. PAS chr2-1 0379 M9 cycle accumulation (PAS_chr2-1_0379_cycle_accumulation)
   PAS_chr2-1_0379_M9_misf → PAS_chr2-1_0379_M9_misf2  (endoplasmic reticulum)

16540. PAS chr2-1 0379 M9 cycle accumulation sec acc kar2p complex (PAS_chr2-1_0379_cycle_accumulation_sec_acc_Kar2p_complex)
   140 ATP + 140 H2O + PAS_chr2-1_0379_M9_misf2 → 140 ADP + 140 Phosphate + 140 H+ + PAS_chr2-1_0379_M9_misfolding_acc  (endoplasmic reticulum)

16541. PAS_chr2-1_0417_Post_translation_PSTA_sec_RAC_complex
   PAS_chr2-1_0417_peptide → PAS_chr2-1_0417_translocate_1  (cytoplasm)

16542. PAS_chr2-1_0417_Post_translation_PSTA_sec_Ssa1_Ydj1_Snl1_complex
   H2O + ATP + PAS_chr2-1_0417_translocate_1 → H+ + Phosphate + ADP + PAS_chr2-1_0417_translocate_2  (cytoplasm)

16543. PAS_chr2-1_0417_Post_translation_PSTA_sec_SEC61SEC63C_complex
   PAS_chr2-1_0417_translocate_2 → PAS_chr2-1_0417_translocate_3  (cytoplasm)

16544. PAS_chr2-1_0417_OG_EROG_Pmt2p_Pmt5p_Pmt1p_Pmt6p_Pmt4p_complex ER O-glycosylation (PAS_chr2-1_0417_OG_EROG_sec_Pmt2p_Pmt5p_Pmt1p_Pmt6p_Pmt4p_complex)
   Dolichyl phosphate D-mannose + PAS_chr2-1_0417 → Dolichyl phosphate + PAS_chr2-1_0417_OG_M1  (endoplasmic reticulum)

16545. PAS_chr2-1_0417_OG_M1_ERNG_NG_OSTC_complex ER N-glycosylation (PAS_chr2-1_0417_ERNG_NG_sec_OSTC_complex)
   2 (Glc)3(GlcNAc)2(Man)9(PP-Dol)1 + PAS_chr2-1_0417_OG_M1 → 2 Dolichyl phosphate + PAS_chr2-1_0417_OG_M1_G3M9  (endoplasmic reticulum)

16546. PAS_chr2-1_0417_OG_M1_ERNG_FLI_NG_Cwh41p_complex ER Glycan trimming I (PAS_chr2-1_0417_ERNG_FLI_NG_sec_Cwh41p_complex)
   2 H2O + PAS_chr2-1_0417_OG_M1_G3M9 → 2 D-Glucose + PAS_chr2-1_0417_OG_M1_G2M9  (endoplasmic reticulum)

16547. PAS_chr2-1_0417_OG_M1_ERNG_FLII_NG_Rot2p_complex ER Glycan trimming II (PAS_chr2-1_0417_ERNG_FLII_NG_sec_Rot2p_complex)
   2 H2O + PAS_chr2-1_0417_OG_M1_G2M9 → 2 D-Glucose + PAS_chr2-1_0417_OG_M1_G1M9  (endoplasmic reticulum)

16548. PAS_chr2-1_0417_OG_M1_ERNG_FLIII_NG_Rot2p_complex ER Glycan trimming III (PAS_chr2-1_0417_ERNG_FLIII_NG_sec_Rot2p_complex)
   2 H2O + PAS_chr2-1_0417_OG_M1_G1M9 → 2 D-Glucose + PAS_chr2-1_0417_OG_M1_M9  (endoplasmic reticulum)

16549. PAS_chr2-1_0417_OG_M1_ERNG_FLIV_NG_Mns1p_complex ER demanosylation I (PAS_chr2-1_0417_ERNG_FLIV_NG_sec_Mns1p_complex)
   2 H2O + PAS_chr2-1_0417_OG_M1_M9 → 2 D-Mannose + PAS_chr2-1_0417_OG_M1_M8  (endoplasmic reticulum)

16550. PAS_chr2-1_0417_OG_M1_M8_COPII_TransM_ERGL1B_sec_Sec12p_Sar1p_Sec23p_Sec24p_Bet1p_Bos1p_complex Pre budding complex forming for soluble proteins (PAS_chr2-1_0417_COPII_TransM_ERGL1B_sec_Sec12p_Sar1p_Sec23p_Sec24p_Bet1p_Bos1p_complex)
   H2O + GTP + PAS_chr2-1_0417_OG_M1_M8 → Phosphate + H+ + GDP + PAS_chr2-1_0417_OG_M1_M8_COP_coated  (endoplasmic reticulum)

16551. PAS_chr2-1_0417_OG_M1_M8_COPII_TransM_ERGL1B_sec_Sec12p_Sar1p_Shl23p_Lst1p_Bet1p_Bos1p_complex Pre budding complex forming for soluble proteins (PAS_chr2-1_0417_COPII_TransM_ERGL1B_sec_Sec12p_Sar1p_Shl23p_Lst1p_Bet1p_Bos1p_complex)
   H2O + GTP + PAS_chr2-1_0417_OG_M1_M8 → Phosphate + H+ + GDP + PAS_chr2-1_0417_OG_M1_M8_COP_coated  (endoplasmic reticulum)

16552. PAS chr2-1 0417 OG M1 M9 ERAD misfold sec Kar2p complex (PAS_chr2-1_0417_misfold_ERAD_sec_Kar2p_complex)
   15 ATP + 15 H2O + PAS_chr2-1_0417_OG_M1_M9 → 15 ADP + 15 Phosphate + 15 H+ + PAS_chr2-1_0417_OG_M1_M9_misf  (endoplasmic reticulum)

16553. PAS chr2-1 0417 OG M1 M9 ERAD2B (PAS_chr2-1_0417_ERAD2B)
   PAS_chr2-1_0417_OG_M1_M9_misf → PAS_chr2-1_0417_OG_M1_M9_misf_G1  (endoplasmic reticulum)

16554. PAS_chr2-1_0417_OG_M1_M9_ER demanosylation_s_ERAD3A_sec_Mns1p_complex (PAS_chr2-1_0417_ERAD3A_sec_Mns1p_complex)
   2 H2O + PAS_chr2-1_0417_OG_M1_M9_misf_G1 → 2 D-Mannose + PAS_chr2-1_0417_OG_M1_M9_misf_G2  (endoplasmic reticulum)

16555. PAS_chr2-1_0417_OG_M1_M9_ERNG_FL_NG_Htm1p_Pdi1P complex ER demanosylation (PAS_chr2-1_0417_ERAD4A_sec_Mnl1p_Pdi1p_complex)
   2 H2O + PAS_chr2-1_0417_OG_M1_M9_misf_G2 → 2 D-Mannose + PAS_chr2-1_0417_OG_M1_M9_misf_G3  (endoplasmic reticulum)

16556. PAS chr2-1 0417 OG M1 M9 GPImisfoldII (PAS_chr2-1_0417_ERAD5B)
   PAS_chr2-1_0417_OG_M1_M9_misf_G3 → PAS_chr2-1_0417_OG_M1_M9_misf_G4  (endoplasmic reticulum)

16557. PAS chr2-1 0417 OG M1 M9 sec Ubc6p Ubc7p Hrd1p Hrd3p Der1p complex (PAS_chr2-1_0417_ERADM_sec_Ubc6p_Ubc7p_Hrd1p_Hrd3p_Der1p_complex)
   PAS_chr2-1_0417_OG_M1_M9_misf_G4 → PAS_chr2-1_0417_OG_M1_M9_misf_G5  (endoplasmic reticulum)

16558. PAS chr2-1 0417 OG M1 M9 ERADM2 sec Ubc6p Ubc7p Doa10p complex (PAS_chr2-1_0417_ERADM2_sec_Ubc6p_Ubc7p_Doa10p_complex)
   PAS_chr2-1_0417_OG_M1_M9_misf_G4 → PAS_chr2-1_0417_OG_M1_M9_misf_G5  (endoplasmic reticulum)

16559. PAS chr2-1 0417 OG M1 M9 cycle accumulation (PAS_chr2-1_0417_cycle_accumulation)
   PAS_chr2-1_0417_OG_M1_M9_misf → PAS_chr2-1_0417_OG_M1_M9_misf2  (endoplasmic reticulum)

16560. PAS chr2-1 0417 OG M1 M9 cycle accumulation sec acc kar2p complex (PAS_chr2-1_0417_cycle_accumulation_sec_acc_Kar2p_complex)
   150 ATP + 150 H2O + PAS_chr2-1_0417_OG_M1_M9_misf2 → 150 ADP + 150 Phosphate + 150 H+ + PAS_chr2-1_0417_OG_M1_M9_misfolding_acc  (endoplasmic reticulum)

16561. PAS_chr2-1_0433_Post_translation_PSTA_sec_RAC_complex
   PAS_chr2-1_0433_peptide → PAS_chr2-1_0433_translocate_1  (cytoplasm)

16562. PAS_chr2-1_0433_Post_translation_PSTA_sec_Ssa1_Ydj1_Snl1_complex
   H2O + ATP + PAS_chr2-1_0433_translocate_1 → H+ + Phosphate + ADP + PAS_chr2-1_0433_translocate_2  (cytoplasm)

16563. PAS_chr2-1_0433_Post_translation_PSTA_sec_SEC61SEC63C_complex
   PAS_chr2-1_0433_translocate_2 → PAS_chr2-1_0433_translocate_3  (cytoplasm)

16564. PAS_chr2-1_0448 folding into c (PAS_chr2-1_0448_folding_c)
   PAS_chr2-1_0448_peptide → PAS_chr2-1_0448_folding  (cytoplasm)

16565. PAS_chr2-1_0448 Misfolding (PAS_chr2-1_0448_misfold_c)
   PAS_chr2-1_0448_folding → PAS_chr2-1_0448_misfolding  (cytoplasm)

16566. PAS_chr2-1_0448 Misfolding (PAS_chr2-1_0448_degradation_misfolding_c)
   PAS_chr2-1_0448_misfolding → PAS_chr2-1_0448_subunit  (cytoplasm)

16567. r_PAS_chr2-1_0448_subunit_degradation
   253 H2O + 253 ATP + PAS_chr2-1_0448_subunit → 253 H+ + 253 Phosphate + 4 L-Glutamine + 14 L-Glutamate + 253 ADP + 9 L-Methionine + 14 L-Serine + 13 L-Alanine + 16 L-Aspartate + 10 Glycine + 11 L-Asparagine + 7 L-Arginine + 10 L-Phenylalanine + 19 L-Lysine + 8 L-Tyrosine + 9 L-Threonine + 22 L-Leucine + 2 L-Histidine + 10 L-Valine + 9 L-Proline + 9 L-Isoleucine  (cytoplasm)

16568. PAS_chr2-1_0537 folding into c (PAS_chr2-1_0537_folding_c)
   PAS_chr2-1_0537_peptide → PAS_chr2-1_0537_folding  (cytoplasm)

16569. PAS_chr2-1_0537 Misfolding (PAS_chr2-1_0537_misfold_c)
   PAS_chr2-1_0537_folding → PAS_chr2-1_0537_misfolding  (cytoplasm)

16570. PAS_chr2-1_0537 Misfolding (PAS_chr2-1_0537_degradation_misfolding_c)
   PAS_chr2-1_0537_misfolding → PAS_chr2-1_0537_subunit  (cytoplasm)

16571. r_PAS_chr2-1_0537_subunit_degradation
   1053 H2O + 1053 ATP + PAS_chr2-1_0537_subunit → 1053 H+ + 1053 Phosphate + 35 L-Glutamine + 42 L-Glutamate + 1053 ADP + 14 L-Methionine + 69 L-Serine + 57 L-Alanine + 45 L-Aspartate + 40 Glycine + 50 L-Asparagine + 25 L-Arginine + 2 L-Tryptophan + 27 L-Phenylalanine + 59 L-Lysine + 22 L-Tyrosine + 58 L-Threonine + 7 L-Cysteine + 109 L-Leucine + 12 L-Histidine + 51 L-Valine + 32 L-Proline + 55 L-Isoleucine  (cytoplasm)

16572. PAS_chr2-1_0546_Post_translation_PSTA_sec_RAC_complex
   PAS_chr2-1_0546_peptide → PAS_chr2-1_0546_translocate_1  (cytoplasm)

16573. PAS_chr2-1_0546_Post_translation_PSTA_sec_Ssa1_Ydj1_Snl1_complex
   H2O + ATP + PAS_chr2-1_0546_translocate_1 → H+ + Phosphate + ADP + PAS_chr2-1_0546_translocate_2  (cytoplasm)

16574. PAS_chr2-1_0546_Post_translation_PSTA_sec_SEC61SEC63C_complex
   PAS_chr2-1_0546_translocate_2 → PAS_chr2-1_0546_translocate_3  (cytoplasm)

16575. PAS_chr2-1_0564_Post_translation_PSTA_sec_RAC_complex
   PAS_chr2-1_0564_peptide → PAS_chr2-1_0564_translocate_1  (cytoplasm)

16576. PAS_chr2-1_0564_Post_translation_PSTA_sec_Ssa1_Ydj1_Snl1_complex
   H2O + ATP + PAS_chr2-1_0564_translocate_1 → H+ + Phosphate + ADP + PAS_chr2-1_0564_translocate_2  (cytoplasm)

16577. PAS_chr2-1_0564_Post_translation_PSTA_sec_SEC61SEC63C_complex
   PAS_chr2-1_0564_translocate_2 → PAS_chr2-1_0564_translocate_3  (cytoplasm)

16578. PAS_chr2-1_0572_Post_translation_PSTA_sec_RAC_complex
   PAS_chr2-1_0572_peptide → PAS_chr2-1_0572_translocate_1  (cytoplasm)

16579. PAS_chr2-1_0572_Post_translation_PSTA_sec_Ssa1_Ydj1_Snl1_complex
   H2O + ATP + PAS_chr2-1_0572_translocate_1 → H+ + Phosphate + ADP + PAS_chr2-1_0572_translocate_2  (cytoplasm)

16580. PAS_chr2-1_0572_Post_translation_PSTA_sec_SEC61SEC63C_complex
   PAS_chr2-1_0572_translocate_2 → PAS_chr2-1_0572_translocate_3  (cytoplasm)

16581. PAS_chr2-1_0572_ERNG_NG_OSTC_complex ER N-glycosylation (PAS_chr2-1_0572_ERNG_NG_sec_OSTC_complex)
   (Glc)3(GlcNAc)2(Man)9(PP-Dol)1 + PAS_chr2-1_0572 → Dolichyl phosphate + PAS_chr2-1_0572_G3M9  (endoplasmic reticulum)

16582. PAS_chr2-1_0572_ERNG_FLI_NG_Cwh41p_complex ER Glycan trimming I (PAS_chr2-1_0572_ERNG_FLI_NG_sec_Cwh41p_complex)
   H2O + PAS_chr2-1_0572_G3M9 → D-Glucose + PAS_chr2-1_0572_G2M9  (endoplasmic reticulum)

16583. PAS_chr2-1_0572_ERNG_FLII_NG_Rot2p_complex ER Glycan trimming II (PAS_chr2-1_0572_ERNG_FLII_NG_sec_Rot2p_complex)
   H2O + PAS_chr2-1_0572_G2M9 → D-Glucose + PAS_chr2-1_0572_G1M9  (endoplasmic reticulum)

16584. PAS_chr2-1_0572_ERNG_FLIII_NG_Rot2p_complex ER Glycan trimming III (PAS_chr2-1_0572_ERNG_FLIII_NG_sec_Rot2p_complex)
   H2O + PAS_chr2-1_0572_G1M9 → D-Glucose + PAS_chr2-1_0572_M9  (endoplasmic reticulum)

16585. PAS_chr2-1_0572_ERNG_FLIV_NG_Mns1p_complex ER demanosylation I (PAS_chr2-1_0572_ERNG_FLIV_NG_sec_Mns1p_complex)
   H2O + PAS_chr2-1_0572_M9 → D-Mannose + PAS_chr2-1_0572_M8  (endoplasmic reticulum)

16586. PAS_chr2-1_0572_M8_s_COPII_normal_ERGL1A_sec_Sec12p_Sar1p_Sec23p_Sec24p_Erv29p_Bet1p_Bos1p_complex Pre budding complex forming for soluble proteins (PAS_chr2-1_0572_COPII_normal_ERGL1A_sec_Sec12p_Sar1p_Sec23p_Sec24p_Erv29p_Bet1p_Bos1p_complex)
   H2O + GTP + PAS_chr2-1_0572_M8 → Phosphate + H+ + GDP + PAS_chr2-1_0572_M8_COP_coated  (endoplasmic reticulum)

16587. PAS_chr2-1_0572_M8_s_COPII_normal_ERGL1A_sec_Sec12p_Sar1p_Shl23p_Lst1p_Erv29p_Bet1p_Bos1p_complex Pre budding complex forming for soluble proteins (PAS_chr2-1_0572_COPII_normal_ERGL1A_sec_Sec12p_Sar1p_Shl23p_Lst1p_Erv29p_Bet1p_Bos1p_complex)
   H2O + GTP + PAS_chr2-1_0572_M8 → Phosphate + H+ + GDP + PAS_chr2-1_0572_M8_COP_coated  (endoplasmic reticulum)

16588. PAS chr2-1 0572 M9 ERAD misfold sec Kar2p complex (PAS_chr2-1_0572_misfold_ERAD_sec_Kar2p_complex)
   11 ATP + 11 H2O + PAS_chr2-1_0572_M9 → 11 ADP + 11 Phosphate + 11 H+ + PAS_chr2-1_0572_M9_misf  (endoplasmic reticulum)

16589. PAS chr2-1 0572 M9 ERAD2B (PAS_chr2-1_0572_ERAD2B)
   PAS_chr2-1_0572_M9_misf → PAS_chr2-1_0572_M9_misf_G1  (endoplasmic reticulum)

16590. PAS_chr2-1_0572_M9_ER demanosylation_s_ERAD3A_sec_Mns1p_complex (PAS_chr2-1_0572_ERAD3A_sec_Mns1p_complex)
   H2O + PAS_chr2-1_0572_M9_misf_G1 → D-Mannose + PAS_chr2-1_0572_M9_misf_G2  (endoplasmic reticulum)

16591. PAS_chr2-1_0572_M9_ERNG_FL_NG_Htm1p_Pdi1P complex ER demanosylation (PAS_chr2-1_0572_ERAD4A_sec_Mnl1p_Pdi1p_complex)
   H2O + PAS_chr2-1_0572_M9_misf_G2 → D-Mannose + PAS_chr2-1_0572_M9_misf_G3  (endoplasmic reticulum)

16592. PAS chr2-1 0572 M9 GPImisfoldII (PAS_chr2-1_0572_ERAD5B)
   PAS_chr2-1_0572_M9_misf_G3 → PAS_chr2-1_0572_M9_misf_G4  (endoplasmic reticulum)

16593. PAS_chr2-1_0572_M9_Survaliancecplx formation of misfoled protein_Yos9p_Hrd3p_Hrd1p_Usa1p_Der1p (PAS_chr2-1_0572_ERADL_sec_Ubc6p_Ubc7p_Yos9p_Hrd1p_Hrd3p_Der1p_Usa1p_complex)
   PAS_chr2-1_0572_M9_misf_G4 → PAS_chr2-1_0572_M9_misf_G5  (endoplasmic reticulum)

16594. PAS chr2-1 0572 M9 cycle accumulation (PAS_chr2-1_0572_cycle_accumulation)
   PAS_chr2-1_0572_M9_misf → PAS_chr2-1_0572_M9_misf2  (endoplasmic reticulum)

16595. PAS chr2-1 0572 M9 cycle accumulation sec acc kar2p complex (PAS_chr2-1_0572_cycle_accumulation_sec_acc_Kar2p_complex)
   110 ATP + 110 H2O + PAS_chr2-1_0572_M9_misf2 → 110 ADP + 110 Phosphate + 110 H+ + PAS_chr2-1_0572_M9_misfolding_acc  (endoplasmic reticulum)

16596. PAS_chr2-1_0589_Post_translation_PSTA_sec_RAC_complex
   PAS_chr2-1_0589_peptide → PAS_chr2-1_0589_translocate_1  (cytoplasm)

16597. PAS_chr2-1_0589_Post_translation_PSTA_sec_Ssa1_Ydj1_Snl1_complex
   H2O + ATP + PAS_chr2-1_0589_translocate_1 → H+ + Phosphate + ADP + PAS_chr2-1_0589_translocate_2  (cytoplasm)

16598. PAS_chr2-1_0589_Post_translation_PSTA_sec_SEC61SEC63C_complex
   PAS_chr2-1_0589_translocate_2 → PAS_chr2-1_0589_translocate_3  (cytoplasm)

16599. PAS_chr2-1_0589_ERNG_NG_OSTC_complex ER N-glycosylation (PAS_chr2-1_0589_ERNG_NG_sec_OSTC_complex)
   (Glc)3(GlcNAc)2(Man)9(PP-Dol)1 + PAS_chr2-1_0589 → Dolichyl phosphate + PAS_chr2-1_0589_G3M9  (endoplasmic reticulum)

16600. PAS_chr2-1_0589_ERNG_FLI_NG_Cwh41p_complex ER Glycan trimming I (PAS_chr2-1_0589_ERNG_FLI_NG_sec_Cwh41p_complex)
   H2O + PAS_chr2-1_0589_G3M9 → D-Glucose + PAS_chr2-1_0589_G2M9  (endoplasmic reticulum)

16601. PAS_chr2-1_0589_ERNG_FLII_NG_Rot2p_complex ER Glycan trimming II (PAS_chr2-1_0589_ERNG_FLII_NG_sec_Rot2p_complex)
   H2O + PAS_chr2-1_0589_G2M9 → D-Glucose + PAS_chr2-1_0589_G1M9  (endoplasmic reticulum)

16602. PAS_chr2-1_0589_ERNG_FLIII_NG_Rot2p_complex ER Glycan trimming III (PAS_chr2-1_0589_ERNG_FLIII_NG_sec_Rot2p_complex)
   H2O + PAS_chr2-1_0589_G1M9 → D-Glucose + PAS_chr2-1_0589_M9  (endoplasmic reticulum)

16603. PAS_chr2-1_0589_ERNG_FLIV_NG_Mns1p_complex ER demanosylation I (PAS_chr2-1_0589_ERNG_FLIV_NG_sec_Mns1p_complex)
   H2O + PAS_chr2-1_0589_M9 → D-Mannose + PAS_chr2-1_0589_M8  (endoplasmic reticulum)

16604. PAS_chr2-1_0589_M8_COPII_TransM_ERGL1B_sec_Sec12p_Sar1p_Sec23p_Sec24p_Bet1p_Bos1p_complex Pre budding complex forming for soluble proteins (PAS_chr2-1_0589_COPII_TransM_ERGL1B_sec_Sec12p_Sar1p_Sec23p_Sec24p_Bet1p_Bos1p_complex)
   H2O + GTP + PAS_chr2-1_0589_M8 → Phosphate + H+ + GDP + PAS_chr2-1_0589_M8_COP_coated  (endoplasmic reticulum)

16605. PAS_chr2-1_0589_M8_COPII_TransM_ERGL1B_sec_Sec12p_Sar1p_Shl23p_Lst1p_Bet1p_Bos1p_complex Pre budding complex forming for soluble proteins (PAS_chr2-1_0589_COPII_TransM_ERGL1B_sec_Sec12p_Sar1p_Shl23p_Lst1p_Bet1p_Bos1p_complex)
   H2O + GTP + PAS_chr2-1_0589_M8 → Phosphate + H+ + GDP + PAS_chr2-1_0589_M8_COP_coated  (endoplasmic reticulum)

16606. PAS chr2-1 0589 M9 ERAD misfold sec Kar2p complex (PAS_chr2-1_0589_misfold_ERAD_sec_Kar2p_complex)
   4 ATP + 4 H2O + PAS_chr2-1_0589_M9 → 4 ADP + 4 Phosphate + 4 H+ + PAS_chr2-1_0589_M9_misf  (endoplasmic reticulum)

16607. PAS chr2-1 0589 M9 ERAD2B (PAS_chr2-1_0589_ERAD2B)
   PAS_chr2-1_0589_M9_misf → PAS_chr2-1_0589_M9_misf_G1  (endoplasmic reticulum)

16608. PAS_chr2-1_0589_M9_ER demanosylation_s_ERAD3A_sec_Mns1p_complex (PAS_chr2-1_0589_ERAD3A_sec_Mns1p_complex)
   H2O + PAS_chr2-1_0589_M9_misf_G1 → D-Mannose + PAS_chr2-1_0589_M9_misf_G2  (endoplasmic reticulum)

16609. PAS_chr2-1_0589_M9_ERNG_FL_NG_Htm1p_Pdi1P complex ER demanosylation (PAS_chr2-1_0589_ERAD4A_sec_Mnl1p_Pdi1p_complex)
   H2O + PAS_chr2-1_0589_M9_misf_G2 → D-Mannose + PAS_chr2-1_0589_M9_misf_G3  (endoplasmic reticulum)

16610. PAS chr2-1 0589 M9 GPImisfoldII (PAS_chr2-1_0589_ERAD5B)
   PAS_chr2-1_0589_M9_misf_G3 → PAS_chr2-1_0589_M9_misf_G4  (endoplasmic reticulum)

16611. PAS chr2-1 0589 M9 sec Ubc6p Ubc7p Hrd1p Hrd3p Der1p complex (PAS_chr2-1_0589_ERADM_sec_Ubc6p_Ubc7p_Hrd1p_Hrd3p_Der1p_complex)
   PAS_chr2-1_0589_M9_misf_G4 → PAS_chr2-1_0589_M9_misf_G5  (endoplasmic reticulum)

16612. PAS chr2-1 0589 M9 ERADM2 sec Ubc6p Ubc7p Doa10p complex (PAS_chr2-1_0589_ERADM2_sec_Ubc6p_Ubc7p_Doa10p_complex)
   PAS_chr2-1_0589_M9_misf_G4 → PAS_chr2-1_0589_M9_misf_G5  (endoplasmic reticulum)

16613. PAS chr2-1 0589 M9 cycle accumulation (PAS_chr2-1_0589_cycle_accumulation)
   PAS_chr2-1_0589_M9_misf → PAS_chr2-1_0589_M9_misf2  (endoplasmic reticulum)

16614. PAS chr2-1 0589 M9 cycle accumulation sec acc kar2p complex (PAS_chr2-1_0589_cycle_accumulation_sec_acc_Kar2p_complex)
   40 ATP + 40 H2O + PAS_chr2-1_0589_M9_misf2 → 40 ADP + 40 Phosphate + 40 H+ + PAS_chr2-1_0589_M9_misfolding_acc  (endoplasmic reticulum)

16615. PAS_chr2-1_0633 signal peptide recognition (PAS_chr2-1_0633_co_translation_TC_sec_SRPC_complex)
   PAS_chr2-1_0633_peptide → PAS_chr2-1_0633_translocate_1  (cytoplasm)

16616. PAS_chr2-1_0633 signal peptide recognition (PAS_chr2-1_0633_co_translation_TC_sec_SRC_complex)
   PAS_chr2-1_0633_translocate_1 → PAS_chr2-1_0633_translocate_2  (cytoplasm)

16617. Biding of PAS_chr2-1_0633-SRPC-SRC to the translocator SEC61C SRCPC and SRC dissociation (PAS_chr2-1_0633_co_translation_TC_sec_SEC61C_complex)
   2 H2O + 2 GTP + PAS_chr2-1_0633_translocate_2 → H+ + 2 Phosphate + 2 GDP + PAS_chr2-1_0633_translocate_3  (cytoplasm)

16618. Biding of PAS_chr2-1_0633-SRPC-SRC to the translocator SEC61C alternative SRCPC and SRC dissociation (PAS_chr2-1_0633_co_translation_TC_sec_SSH1C_complex)
   2 H2O + 2 GTP + PAS_chr2-1_0633_translocate_2 → H+ + 2 Phosphate + 2 GDP + PAS_chr2-1_0633_translocate_3  (cytoplasm)

16619. PAS_chr2-1_0636 signal peptide recognition (PAS_chr2-1_0636_co_translation_TC_sec_SRPC_complex)
   PAS_chr2-1_0636_peptide → PAS_chr2-1_0636_translocate_1  (cytoplasm)

16620. PAS_chr2-1_0636 signal peptide recognition (PAS_chr2-1_0636_co_translation_TC_sec_SRC_complex)
   PAS_chr2-1_0636_translocate_1 → PAS_chr2-1_0636_translocate_2  (cytoplasm)

16621. Biding of PAS_chr2-1_0636-SRPC-SRC to the translocator SEC61C SRCPC and SRC dissociation (PAS_chr2-1_0636_co_translation_TC_sec_SEC61C_complex)
   2 H2O + 2 GTP + PAS_chr2-1_0636_translocate_2 → H+ + 2 Phosphate + 2 GDP + PAS_chr2-1_0636_translocate_3  (cytoplasm)

16622. Biding of PAS_chr2-1_0636-SRPC-SRC to the translocator SEC61C alternative SRCPC and SRC dissociation (PAS_chr2-1_0636_co_translation_TC_sec_SSH1C_complex)
   2 H2O + 2 GTP + PAS_chr2-1_0636_translocate_2 → H+ + 2 Phosphate + 2 GDP + PAS_chr2-1_0636_translocate_3  (cytoplasm)

16623. PAS_chr2-1_0636_ERNG_NG_OSTC_complex ER N-glycosylation (PAS_chr2-1_0636_ERNG_NG_sec_OSTC_complex)
   (Glc)3(GlcNAc)2(Man)9(PP-Dol)1 + PAS_chr2-1_0636 → Dolichyl phosphate + PAS_chr2-1_0636_G3M9  (endoplasmic reticulum)

16624. PAS_chr2-1_0636_ERNG_FLI_NG_Cwh41p_complex ER Glycan trimming I (PAS_chr2-1_0636_ERNG_FLI_NG_sec_Cwh41p_complex)
   H2O + PAS_chr2-1_0636_G3M9 → D-Glucose + PAS_chr2-1_0636_G2M9  (endoplasmic reticulum)

16625. PAS_chr2-1_0636_ERNG_FLII_NG_Rot2p_complex ER Glycan trimming II (PAS_chr2-1_0636_ERNG_FLII_NG_sec_Rot2p_complex)
   H2O + PAS_chr2-1_0636_G2M9 → D-Glucose + PAS_chr2-1_0636_G1M9  (endoplasmic reticulum)

16626. PAS_chr2-1_0636_ERNG_FLIII_NG_Rot2p_complex ER Glycan trimming III (PAS_chr2-1_0636_ERNG_FLIII_NG_sec_Rot2p_complex)
   H2O + PAS_chr2-1_0636_G1M9 → D-Glucose + PAS_chr2-1_0636_M9  (endoplasmic reticulum)

16627. PAS_chr2-1_0636_ERNG_FLIV_NG_Mns1p_complex ER demanosylation I (PAS_chr2-1_0636_ERNG_FLIV_NG_sec_Mns1p_complex)
   H2O + PAS_chr2-1_0636_M9 → D-Mannose + PAS_chr2-1_0636_M8  (endoplasmic reticulum)

16628. PAS_chr2-1_0636_M8_COPII_TransM_ERGL1B_sec_Sec12p_Sar1p_Sec23p_Sec24p_Bet1p_Bos1p_complex Pre budding complex forming for soluble proteins (PAS_chr2-1_0636_COPII_TransM_ERGL1B_sec_Sec12p_Sar1p_Sec23p_Sec24p_Bet1p_Bos1p_complex)
   H2O + GTP + PAS_chr2-1_0636_M8 → Phosphate + H+ + GDP + PAS_chr2-1_0636_M8_COP_coated  (endoplasmic reticulum)

16629. PAS_chr2-1_0636_M8_COPII_TransM_ERGL1B_sec_Sec12p_Sar1p_Shl23p_Lst1p_Bet1p_Bos1p_complex Pre budding complex forming for soluble proteins (PAS_chr2-1_0636_COPII_TransM_ERGL1B_sec_Sec12p_Sar1p_Shl23p_Lst1p_Bet1p_Bos1p_complex)
   H2O + GTP + PAS_chr2-1_0636_M8 → Phosphate + H+ + GDP + PAS_chr2-1_0636_M8_COP_coated  (endoplasmic reticulum)

16630. PAS chr2-1 0636 M9 ERAD misfold sec Kar2p complex (PAS_chr2-1_0636_misfold_ERAD_sec_Kar2p_complex)
   6 ATP + 6 H2O + PAS_chr2-1_0636_M9 → 6 ADP + 6 Phosphate + 6 H+ + PAS_chr2-1_0636_M9_misf  (endoplasmic reticulum)

16631. PAS chr2-1 0636 M9 ERAD2B (PAS_chr2-1_0636_ERAD2B)
   PAS_chr2-1_0636_M9_misf → PAS_chr2-1_0636_M9_misf_G1  (endoplasmic reticulum)

16632. PAS_chr2-1_0636_M9_ER demanosylation_s_ERAD3A_sec_Mns1p_complex (PAS_chr2-1_0636_ERAD3A_sec_Mns1p_complex)
   H2O + PAS_chr2-1_0636_M9_misf_G1 → D-Mannose + PAS_chr2-1_0636_M9_misf_G2  (endoplasmic reticulum)

16633. PAS_chr2-1_0636_M9_ERNG_FL_NG_Htm1p_Pdi1P complex ER demanosylation (PAS_chr2-1_0636_ERAD4A_sec_Mnl1p_Pdi1p_complex)
   H2O + PAS_chr2-1_0636_M9_misf_G2 → D-Mannose + PAS_chr2-1_0636_M9_misf_G3  (endoplasmic reticulum)

16634. PAS chr2-1 0636 M9 GPImisfoldII (PAS_chr2-1_0636_ERAD5B)
   PAS_chr2-1_0636_M9_misf_G3 → PAS_chr2-1_0636_M9_misf_G4  (endoplasmic reticulum)

16635. PAS chr2-1 0636 M9 sec Ubc6p Ubc7p Hrd1p Hrd3p Der1p complex (PAS_chr2-1_0636_ERADM_sec_Ubc6p_Ubc7p_Hrd1p_Hrd3p_Der1p_complex)
   PAS_chr2-1_0636_M9_misf_G4 → PAS_chr2-1_0636_M9_misf_G5  (endoplasmic reticulum)

16636. PAS chr2-1 0636 M9 ERADM2 sec Ubc6p Ubc7p Doa10p complex (PAS_chr2-1_0636_ERADM2_sec_Ubc6p_Ubc7p_Doa10p_complex)
   PAS_chr2-1_0636_M9_misf_G4 → PAS_chr2-1_0636_M9_misf_G5  (endoplasmic reticulum)

16637. PAS chr2-1 0636 M9 cycle accumulation (PAS_chr2-1_0636_cycle_accumulation)
   PAS_chr2-1_0636_M9_misf → PAS_chr2-1_0636_M9_misf2  (endoplasmic reticulum)

16638. PAS chr2-1 0636 M9 cycle accumulation sec acc kar2p complex (PAS_chr2-1_0636_cycle_accumulation_sec_acc_Kar2p_complex)
   60 ATP + 60 H2O + PAS_chr2-1_0636_M9_misf2 → 60 ADP + 60 Phosphate + 60 H+ + PAS_chr2-1_0636_M9_misfolding_acc  (endoplasmic reticulum)

16639. PAS_chr2-1_0644_Post_translation_PSTA_sec_RAC_complex
   PAS_chr2-1_0644_peptide → PAS_chr2-1_0644_translocate_1  (cytoplasm)

16640. PAS_chr2-1_0644_Post_translation_PSTA_sec_Ssa1_Ydj1_Snl1_complex
   H2O + ATP + PAS_chr2-1_0644_translocate_1 → H+ + Phosphate + ADP + PAS_chr2-1_0644_translocate_2  (cytoplasm)

16641. PAS_chr2-1_0644_Post_translation_PSTA_sec_SEC61SEC63C_complex
   PAS_chr2-1_0644_translocate_2 → PAS_chr2-1_0644_translocate_3  (cytoplasm)

16642. PAS_chr2-1_0699_Post_translation_PSTA_sec_RAC_complex
   PAS_chr2-1_0699_peptide → PAS_chr2-1_0699_translocate_1  (cytoplasm)

16643. PAS_chr2-1_0699_Post_translation_PSTA_sec_Ssa1_Ydj1_Snl1_complex
   H2O + ATP + PAS_chr2-1_0699_translocate_1 → H+ + Phosphate + ADP + PAS_chr2-1_0699_translocate_2  (cytoplasm)

16644. PAS_chr2-1_0699_Post_translation_PSTA_sec_SEC61SEC63C_complex
   PAS_chr2-1_0699_translocate_2 → PAS_chr2-1_0699_translocate_3  (cytoplasm)

16645. PAS_chr2-1_0699_ERNG_NG_OSTC_complex ER N-glycosylation (PAS_chr2-1_0699_ERNG_NG_sec_OSTC_complex)
   4 (Glc)3(GlcNAc)2(Man)9(PP-Dol)1 + PAS_chr2-1_0699 → 4 Dolichyl phosphate + PAS_chr2-1_0699_G3M9  (endoplasmic reticulum)

16646. PAS_chr2-1_0699_ERNG_FLI_NG_Cwh41p_complex ER Glycan trimming I (PAS_chr2-1_0699_ERNG_FLI_NG_sec_Cwh41p_complex)
   4 H2O + PAS_chr2-1_0699_G3M9 → 4 D-Glucose + PAS_chr2-1_0699_G2M9  (endoplasmic reticulum)

16647. PAS_chr2-1_0699_ERNG_FLII_NG_Rot2p_complex ER Glycan trimming II (PAS_chr2-1_0699_ERNG_FLII_NG_sec_Rot2p_complex)
   4 H2O + PAS_chr2-1_0699_G2M9 → 4 D-Glucose + PAS_chr2-1_0699_G1M9  (endoplasmic reticulum)

16648. PAS_chr2-1_0699_ERNG_FLIII_NG_Rot2p_complex ER Glycan trimming III (PAS_chr2-1_0699_ERNG_FLIII_NG_sec_Rot2p_complex)
   4 H2O + PAS_chr2-1_0699_G1M9 → 4 D-Glucose + PAS_chr2-1_0699_M9  (endoplasmic reticulum)

16649. PAS_chr2-1_0699_ERNG_FLIV_NG_Mns1p_complex ER demanosylation I (PAS_chr2-1_0699_ERNG_FLIV_NG_sec_Mns1p_complex)
   4 H2O + PAS_chr2-1_0699_M9 → 4 D-Mannose + PAS_chr2-1_0699_M8  (endoplasmic reticulum)

16650. PAS_chr2-1_0699_M8_COPII_TransM_ERGL1B_sec_Sec12p_Sar1p_Sec23p_Sec24p_Bet1p_Bos1p_complex Pre budding complex forming for soluble proteins (PAS_chr2-1_0699_COPII_TransM_ERGL1B_sec_Sec12p_Sar1p_Sec23p_Sec24p_Bet1p_Bos1p_complex)
   H2O + GTP + PAS_chr2-1_0699_M8 → Phosphate + H+ + GDP + PAS_chr2-1_0699_M8_COP_coated  (endoplasmic reticulum)

16651. PAS_chr2-1_0699_M8_COPII_TransM_ERGL1B_sec_Sec12p_Sar1p_Shl23p_Lst1p_Bet1p_Bos1p_complex Pre budding complex forming for soluble proteins (PAS_chr2-1_0699_COPII_TransM_ERGL1B_sec_Sec12p_Sar1p_Shl23p_Lst1p_Bet1p_Bos1p_complex)
   H2O + GTP + PAS_chr2-1_0699_M8 → Phosphate + H+ + GDP + PAS_chr2-1_0699_M8_COP_coated  (endoplasmic reticulum)

16652. PAS chr2-1 0699 M9 ERAD misfold sec Kar2p complex (PAS_chr2-1_0699_misfold_ERAD_sec_Kar2p_complex)
   27 ATP + 27 H2O + PAS_chr2-1_0699_M9 → 27 ADP + 27 Phosphate + 27 H+ + PAS_chr2-1_0699_M9_misf  (endoplasmic reticulum)

16653. PAS chr2-1 0699 M9 ERAD2B (PAS_chr2-1_0699_ERAD2B)
   PAS_chr2-1_0699_M9_misf → PAS_chr2-1_0699_M9_misf_G1  (endoplasmic reticulum)

16654. PAS_chr2-1_0699_M9_ER demanosylation_s_ERAD3A_sec_Mns1p_complex (PAS_chr2-1_0699_ERAD3A_sec_Mns1p_complex)
   4 H2O + PAS_chr2-1_0699_M9_misf_G1 → 4 D-Mannose + PAS_chr2-1_0699_M9_misf_G2  (endoplasmic reticulum)

16655. PAS_chr2-1_0699_M9_ERNG_FL_NG_Htm1p_Pdi1P complex ER demanosylation (PAS_chr2-1_0699_ERAD4A_sec_Mnl1p_Pdi1p_complex)
   4 H2O + PAS_chr2-1_0699_M9_misf_G2 → 4 D-Mannose + PAS_chr2-1_0699_M9_misf_G3  (endoplasmic reticulum)

16656. PAS chr2-1 0699 M9 GPImisfoldII (PAS_chr2-1_0699_ERAD5B)
   PAS_chr2-1_0699_M9_misf_G3 → PAS_chr2-1_0699_M9_misf_G4  (endoplasmic reticulum)

16657. PAS chr2-1 0699 M9 sec Ubc6p Ubc7p Hrd1p Hrd3p Der1p complex (PAS_chr2-1_0699_ERADM_sec_Ubc6p_Ubc7p_Hrd1p_Hrd3p_Der1p_complex)
   PAS_chr2-1_0699_M9_misf_G4 → PAS_chr2-1_0699_M9_misf_G5  (endoplasmic reticulum)

16658. PAS chr2-1 0699 M9 ERADM2 sec Ubc6p Ubc7p Doa10p complex (PAS_chr2-1_0699_ERADM2_sec_Ubc6p_Ubc7p_Doa10p_complex)
   PAS_chr2-1_0699_M9_misf_G4 → PAS_chr2-1_0699_M9_misf_G5  (endoplasmic reticulum)

16659. PAS chr2-1 0699 M9 cycle accumulation (PAS_chr2-1_0699_cycle_accumulation)
   PAS_chr2-1_0699_M9_misf → PAS_chr2-1_0699_M9_misf2  (endoplasmic reticulum)

16660. PAS chr2-1 0699 M9 cycle accumulation sec acc kar2p complex (PAS_chr2-1_0699_cycle_accumulation_sec_acc_Kar2p_complex)
   270 ATP + 270 H2O + PAS_chr2-1_0699_M9_misf2 → 270 ADP + 270 Phosphate + 270 H+ + PAS_chr2-1_0699_M9_misfolding_acc  (endoplasmic reticulum)

16661. PAS_chr2-1_0772_Post_translation_PSTA_sec_RAC_complex
   PAS_chr2-1_0772_peptide → PAS_chr2-1_0772_translocate_1  (cytoplasm)

16662. PAS_chr2-1_0772_Post_translation_PSTA_sec_Ssa1_Ydj1_Snl1_complex
   H2O + ATP + PAS_chr2-1_0772_translocate_1 → H+ + Phosphate + ADP + PAS_chr2-1_0772_translocate_2  (cytoplasm)

16663. PAS_chr2-1_0772_Post_translation_PSTA_sec_SEC61SEC63C_complex
   PAS_chr2-1_0772_translocate_2 → PAS_chr2-1_0772_translocate_3  (cytoplasm)

16664. PAS_chr2-1_0772_ERNG_NG_OSTC_complex ER N-glycosylation (PAS_chr2-1_0772_ERNG_NG_sec_OSTC_complex)
   (Glc)3(GlcNAc)2(Man)9(PP-Dol)1 + PAS_chr2-1_0772 → Dolichyl phosphate + PAS_chr2-1_0772_G3M9  (endoplasmic reticulum)

16665. PAS_chr2-1_0772_ERNG_FLI_NG_Cwh41p_complex ER Glycan trimming I (PAS_chr2-1_0772_ERNG_FLI_NG_sec_Cwh41p_complex)
   H2O + PAS_chr2-1_0772_G3M9 → D-Glucose + PAS_chr2-1_0772_G2M9  (endoplasmic reticulum)

16666. PAS_chr2-1_0772_ERNG_FLII_NG_Rot2p_complex ER Glycan trimming II (PAS_chr2-1_0772_ERNG_FLII_NG_sec_Rot2p_complex)
   H2O + PAS_chr2-1_0772_G2M9 → D-Glucose + PAS_chr2-1_0772_G1M9  (endoplasmic reticulum)

16667. PAS_chr2-1_0772_ERNG_FLIII_NG_Rot2p_complex ER Glycan trimming III (PAS_chr2-1_0772_ERNG_FLIII_NG_sec_Rot2p_complex)
   H2O + PAS_chr2-1_0772_G1M9 → D-Glucose + PAS_chr2-1_0772_M9  (endoplasmic reticulum)

16668. PAS_chr2-1_0772_ERNG_FLIV_NG_Mns1p_complex ER demanosylation I (PAS_chr2-1_0772_ERNG_FLIV_NG_sec_Mns1p_complex)
   H2O + PAS_chr2-1_0772_M9 → D-Mannose + PAS_chr2-1_0772_M8  (endoplasmic reticulum)

16669. PAS_chr2-1_0772_M8_COPII_TransM_ERGL1B_sec_Sec12p_Sar1p_Sec23p_Sec24p_Bet1p_Bos1p_complex Pre budding complex forming for soluble proteins (PAS_chr2-1_0772_COPII_TransM_ERGL1B_sec_Sec12p_Sar1p_Sec23p_Sec24p_Bet1p_Bos1p_complex)
   H2O + GTP + PAS_chr2-1_0772_M8 → Phosphate + H+ + GDP + PAS_chr2-1_0772_M8_COP_coated  (endoplasmic reticulum)

16670. PAS_chr2-1_0772_M8_COPII_TransM_ERGL1B_sec_Sec12p_Sar1p_Shl23p_Lst1p_Bet1p_Bos1p_complex Pre budding complex forming for soluble proteins (PAS_chr2-1_0772_COPII_TransM_ERGL1B_sec_Sec12p_Sar1p_Shl23p_Lst1p_Bet1p_Bos1p_complex)
   H2O + GTP + PAS_chr2-1_0772_M8 → Phosphate + H+ + GDP + PAS_chr2-1_0772_M8_COP_coated  (endoplasmic reticulum)

16671. PAS chr2-1 0772 M9 ERAD misfold sec Kar2p complex (PAS_chr2-1_0772_misfold_ERAD_sec_Kar2p_complex)
   11 ATP + 11 H2O + PAS_chr2-1_0772_M9 → 11 ADP + 11 Phosphate + 11 H+ + PAS_chr2-1_0772_M9_misf  (endoplasmic reticulum)

16672. PAS chr2-1 0772 M9 ERAD2B (PAS_chr2-1_0772_ERAD2B)
   PAS_chr2-1_0772_M9_misf → PAS_chr2-1_0772_M9_misf_G1  (endoplasmic reticulum)

16673. PAS_chr2-1_0772_M9_ER demanosylation_s_ERAD3A_sec_Mns1p_complex (PAS_chr2-1_0772_ERAD3A_sec_Mns1p_complex)
   H2O + PAS_chr2-1_0772_M9_misf_G1 → D-Mannose + PAS_chr2-1_0772_M9_misf_G2  (endoplasmic reticulum)

16674. PAS_chr2-1_0772_M9_ERNG_FL_NG_Htm1p_Pdi1P complex ER demanosylation (PAS_chr2-1_0772_ERAD4A_sec_Mnl1p_Pdi1p_complex)
   H2O + PAS_chr2-1_0772_M9_misf_G2 → D-Mannose + PAS_chr2-1_0772_M9_misf_G3  (endoplasmic reticulum)

16675. PAS chr2-1 0772 M9 GPImisfoldII (PAS_chr2-1_0772_ERAD5B)
   PAS_chr2-1_0772_M9_misf_G3 → PAS_chr2-1_0772_M9_misf_G4  (endoplasmic reticulum)

16676. PAS chr2-1 0772 M9 sec Ubc6p Ubc7p Hrd1p Hrd3p Der1p complex (PAS_chr2-1_0772_ERADM_sec_Ubc6p_Ubc7p_Hrd1p_Hrd3p_Der1p_complex)
   PAS_chr2-1_0772_M9_misf_G4 → PAS_chr2-1_0772_M9_misf_G5  (endoplasmic reticulum)

16677. PAS chr2-1 0772 M9 ERADM2 sec Ubc6p Ubc7p Doa10p complex (PAS_chr2-1_0772_ERADM2_sec_Ubc6p_Ubc7p_Doa10p_complex)
   PAS_chr2-1_0772_M9_misf_G4 → PAS_chr2-1_0772_M9_misf_G5  (endoplasmic reticulum)

16678. PAS chr2-1 0772 M9 cycle accumulation (PAS_chr2-1_0772_cycle_accumulation)
   PAS_chr2-1_0772_M9_misf → PAS_chr2-1_0772_M9_misf2  (endoplasmic reticulum)

16679. PAS chr2-1 0772 M9 cycle accumulation sec acc kar2p complex (PAS_chr2-1_0772_cycle_accumulation_sec_acc_Kar2p_complex)
   110 ATP + 110 H2O + PAS_chr2-1_0772_M9_misf2 → 110 ADP + 110 Phosphate + 110 H+ + PAS_chr2-1_0772_M9_misfolding_acc  (endoplasmic reticulum)

16680. PAS_chr2-1_0788 folding into c (PAS_chr2-1_0788_folding_c)
   PAS_chr2-1_0788_peptide → PAS_chr2-1_0788_folding  (cytoplasm)

16681. PAS_chr2-1_0788 Misfolding (PAS_chr2-1_0788_misfold_c)
   PAS_chr2-1_0788_folding → PAS_chr2-1_0788_misfolding  (cytoplasm)

16682. PAS_chr2-1_0788 Misfolding (PAS_chr2-1_0788_degradation_misfolding_c)
   PAS_chr2-1_0788_misfolding → PAS_chr2-1_0788_subunit  (cytoplasm)